One subsystem of 1596.253 (emmamglass/ProbioticsAndWomensHealth), a genome-scale metabolic model of Lactobacillus gasseri: 10 reactions and 11 genes.
The model file names no subsystems; reactions are grouped by the subsystem or pathway that their identifiers have in BiGG, VMH, KEGG or MetaCyc, so a group may be only a fragment of its pathway.
Identifiers like lga:LGAS_1249 are KEGG genes, often of other species, which seem to stand in for this genome's matching genes.

1. ATP:5-fluorodeoxyuridine 5'-phosphotransferase, EC 2.7.1.21
   Floxuridine + ATP ⇌ 5-Fluorodeoxyuridine monophosphate + ADP + H+  (cytosol)
   Genes: lga:LGAS_1249

2. 6-Methylthiopurine 5'-Monophosphate Ribonucleotide:Diphosphate Phospho-D-Ribosyltransferase, EC 2.4.2.8
   6-Methylmercaptopurine + PRPP ⇌ 6-Methylthioinosine-5'-monophosphate + PPi + H+  (cytosol)
   Genes: lga:LGAS_0472 or lga:LGAS_0566

3. 6-Thioinosine 5'-Monophosphate:Diphosphate Phospho-D-Ribosyltransferase, EC 2.4.2.8
   Mercaptopurine + PRPP ⇌ 6-Thioinosine 5'-monophosphate + PPi + H+  (cytosol)
   Genes: lga:LGAS_0472 or lga:LGAS_0566

4. 6-thioinosine 5'-monophosphate:NAD+ oxidoreductase, EC 1.1.1.205
   H2O + NAD + 6-Thioinosine 5'-monophosphate ⇌ 6-Thioxanthine 5'-monophosphate + NADH + H+  (cytosol)
   Genes: lga:LGAS_0041 or shj:SHELI_v1c08190

5. 6-Thioxanthine 5'-Monophosphate:L-Glutamine Amido-Ligase (Amp-Forming), EC 6.3.5.2
   H2O + ATP + L-Glutamine + 6-Thioxanthine 5'-monophosphate ⇌ 6-Thioguanosine monophosphate + PPi + AMP + L-Glutamate + 3 H+  (cytosol)
   Genes: lga:LGAS_0231 or lpp:lpp2859

6. 6-Thioguanosine Monophosphate:Diphosphate Phospho-D-Ribosyltransferase, EC 2.4.2.8
   Thioguanine + PRPP ⇌ 6-Thioguanosine monophosphate + PPi + H+  (cytosol)
   Genes: lga:LGAS_0472 or lga:LGAS_0566

7. 5'-deoxy-5-fluorocytidine aminohydrolase, EC 3.5.4.5
   5'-Deoxy-5-fluorocytidine + H2O + H+ ⇌ Doxifluridine + NH3  (cytosol)
   Genes: sagp:V193_04415

8. 5-fluorouridine:phosphate alpha-D-ribosyltransferase, EC 2.4.2.3
   Ribose 1-phosphate + 5-FU → 5-Fluorouridine + Phosphate  (cytosol)
   Genes: spoa:EQM13_03920

9. ATP:5-fluorouridine 5'-phosphotransferase, EC 2.7.1.48
   5-Fluorouridine + ATP ⇌ 5-Fluorouridine monophosphate + ADP + H+  (cytosol)
   Genes: lpw:LpgJCM5343_05480

10. SN38 glucuronide glucuronosohydrolase, EC 3.2.1.31
   SN-38G + H2O ⇌ SN-38 + beta-D-Glucuronic acid  (cytosol)
   Genes: lpw:LpgJCM5343_09960

Genes: lga:LGAS_1249, lga:LGAS_0472, lga:LGAS_0566, lpw:LpgJCM5343_05480, sagp:V193_04415, spoa:EQM13_03920, lga:LGAS_0041, shj:SHELI_v1c08190, lga:LGAS_0231, lpp:lpp2859, lpw:LpgJCM5343_09960

Subsystem: Drug metabolism - other enzymes